Ubiquinone and other terpenoid-quinone biosynthesis in Lactococcus lactis subsp. lactis IO-1
Subsystem of Path2Models BMID000000142629, a genome-scale metabolic model of Lactococcus lactis subsp. lactis IO-1. It holds 13 reactions and 9 genes.
The model assigns no subsystems; reactions are grouped by the KEGG pathway of their KEGG reaction, so a group may be only a fragment of its pathway. Arrows are two-way because the pipeline did not curate directions.

reaction | equation | compartment | EC | gene rule | PMID
MNXR32993_i: 4-(2-carboxyphenyl)-4-oxobutanoyl-CoA dehydratase (cyclizing) | H2O + 1,4-dihydroxy-2-naphthoyl-CoA(4-) ⇌ H(+) + 4-(2'-carboxyphenyl)-4-oxobutyryl-CoA | intracellular | 4.1.3.36 | lilo_0661 | -
MNXR33936_i: O-Succinylbenzoate:CoA ligase (AMP-forming) | diphosphate(3-) + AMP + 4-(2'-carboxyphenyl)-4-oxobutyryl-CoA ⇌ CoA + 2-succinatobenzoate + ATP | intracellular | 6.2.1.26 | lilo_0660 | -
MNXR4945_i: (1R,6R)-6-hydroxy-2-succinylcyclohexa-2,4-diene-1-carboxylate hydrolyase (2-succinylbenzoate-forming) | 2-succinatobenzoate + H2O ⇌ (1R,6R)-2-(3-carboxylatopropanoyl)-6-hydroxycyclohexa-2,4-diene-1-carboxylate | intracellular | 4.2.1.113 | lilo_0659 | -
MNXR57288_i: 2-succinyl-6-hydroxy-2,4-cyclohexadiene-1-carboxylate synthase | (1R,6R)-2-(3-carboxylatopropanoyl)-6-hydroxycyclohexa-2,4-diene-1-carboxylate + pyruvate ⇌ 2-succinyl-5-enolpyruvyl-6-hydroxy-3-cyclohexene-1-carboxylate | intracellular | 4.2.99.20 | lilo_0662 | -
MNXR57284_i: 2-succinyl-5-enolpyruvyl-6-hydroxy-3-cyclohexene-1-carboxylate synthase | H(+) + 2-oxoglutarate + isochorismate(2-) ⇌ CO(2) + 2-succinyl-5-enolpyruvyl-6-hydroxy-3-cyclohexene-1-carboxylate | intracellular | 2.2.1.9 | lilo_0663 | -
MNXR59899_i: all-trans-polyprenyl diphosphate:1,4-dihydroxy-2-naphthoate polyprenyltransferase | 1,4-dihydroxy-2-naphthoate + all-trans-Octaprenyl diphosphate ⇌ diphosphate(3-) + CO(2) + 2-Demethylmenaquinone | intracellular | 2.5.1.74 | lilo_0147 | -
MNXR59755_i: S-adenosyl-L-methione:demethylmenaquinone methyltransferase | H(+) + S-adenosyl-L-homocysteine + Menaquinone ⇌ S-adenosyl-L-methionine + 2-Demethylmenaquinone | intracellular | 2.1.1.163 | lilo_1648 | -
MNXR60302_i: R06859 | H(+) + Phylloquinone + S-adenosyl-L-homocysteine ⇌ S-adenosyl-L-methionine + demethylphylloquinone | intracellular | 2.1.1.163 | lilo_1648 | -
MNXR60301_i: R06858 | 1,4-dihydroxy-2-naphthoate + Phytyl diphosphate ⇌ diphosphate(3-) + CO(2) + demethylphylloquinone | intracellular | 2.5.1.- | lilo_0147 | -
MNXR60917_i: R08774 | S-adenosyl-L-homocysteine + 2-Polyprenyl-3-methyl-6-methoxy-1,4-benzoquinone ⇌ S-adenosyl-L-methionine + 2-Polyprenyl-6-methoxy-1,4-benzoquinone | intracellular | 2.1.1.201 | lilo_1648 | -
MNXR56039_i: methyltransferase | H(+) + S-adenosyl-L-homocysteine + 2-Octaprenyl-3-methyl-6-methoxy-1,4-benzoquinone ⇌ S-adenosyl-L-methionine + 6-methoxy-2-octaprenyl-1,4-benzoquinone | intracellular | 2.1.1.163, 2.1.1.201 | lilo_1648 | -
MNXR3070_i: chorismate hydroxymutase | chorismate(2-) ⇌ isochorismate(2-) | intracellular | 5.4.4.2, 5.4.99.6 | lilo_0664 | -
MNXR32524_i: L-tyrosine:2-oxoglutarate aminotransferase | 2-oxoglutarate + L-tyrosine zwitterion ⇌ 3-(4-hydroxyphenyl)pyruvate + L-glutamate | intracellular | 2.6.1.1, 2.6.1.5, 2.6.1.57, 2.6.1.9 | lilo_1094 | -